One subsystem of 2015_04_02_model (marichards/methanococcus), a genome-scale metabolic model of an organism or community that the file does not name: 47 reactions and 65 genes.
The model file names no subsystems; reactions are grouped by the subsystem or pathway that their identifiers have in BiGG, VMH, KEGG or MetaCyc, so a group may be only a fragment of its pathway.

1. Orthophosphate-ABC transport, EC 3.6.3.27, 3.A.1.7.-, 7.3.2.1
   H2O [cytosol] + ATP [cytosol] + Phosphate [extracellular space] → H [cytosol] + 2 Phosphate [cytosol] + ADP [cytosol]
   Genes: mmp1098 and (mmp0345 or mmp1095) and mmp1097 and mmp1096

2. potassium transport out via proton antiport, EC 2.A.37.-.-
   H [extracellular space] + K [cytosol] ⇌ H [cytosol] + K [extracellular space]
   Genes: mmp1430 or mmp1599

3. Nitrate-ABC transport, EC 3.6.3.26, 7.3.2.e
   H2O [cytosol] + ATP [cytosol] + Nitrate [extracellular space] → H [cytosol] + Phosphate [cytosol] + ADP [cytosol] + Nitrate [cytosol]
   Genes: mmp1260

4. Na+:proline symport
   Na [extracellular space] + L-Proline [extracellular space] ⇌ Na [cytosol] + L-Proline [cytosol]
   Genes: (mmp1700 or mmp0220) or mmp0221

5. PIt8, EC 2.A.58.-.-
   Phosphate [extracellular space] + 3 Na [extracellular space] ⇌ Phosphate [cytosol] + 3 Na [cytosol]
   Genes: mmp0666

6. Proton sodium antiport
   2 H [cytosol] + Na [extracellular space] ⇌ 2 H [extracellular space] + Na [cytosol]
   Genes: mmp0864 or ((mmp0679 or mmp0587 or mmp0707)) or (mmp0679 or mmp0587 or mmp0707)

7. L-Alanine permease
   Na [extracellular space] + L-Alanine [extracellular space] ⇌ L-Alanine [cytosol] + Na [cytosol]
   Genes: mmp1511

8. D-Alanine permease
   Na [extracellular space] + D-Alanine [extracellular space] ⇌ D-Alanine [cytosol] + Na [cytosol]
   Genes: mmp1511

9. L-Proline-ABC transport, EC 3.6.3.22
   H2O [cytosol] + ATP [cytosol] + L-Proline [extracellular space] → H [cytosol] + Phosphate [cytosol] + ADP [cytosol] + L-Proline [cytosol]
   Genes: mmp0868 or mmp0866

10. Taurine-ABC transport, EC 3.6.3.36, 3.A.1.17.-
   H2O [cytosol] + ATP [cytosol] + Taurine [extracellular space] → H [cytosol] + Phosphate [cytosol] + ADP [cytosol] + Taurine [cytosol]
   Genes: mmp1260

11. L-Glutamine-ABC transport, EC 3.6.3.21, 7.4.2.1
   H2O [cytosol] + ATP [cytosol] + L-Glutamine [extracellular space] → H [cytosol] + Phosphate [cytosol] + ADP [cytosol] + L-Glutamine [cytosol]
   Genes: mmp1224

12. Betaine-ABC transport, EC 3.A.1.12.-
   H2O [cytosol] + ATP [cytosol] + BET [extracellular space] → H [cytosol] + Phosphate [cytosol] + ADP [cytosol] + BET [cytosol]
   Genes: mmp0868 or mmp0866

13. Hypoxanthine ion-coupled transport
   H [extracellular space] + HYXN [extracellular space] ⇌ H [cytosol] + HYXN [cytosol]
   Genes: mmp0689

14. iron (II) transport via ABC system
   H2O [cytosol] + ATP [cytosol] + Fe2 [extracellular space] → H [cytosol] + Phosphate [cytosol] + ADP [cytosol] + Fe2 [cytosol]
   Genes: mmp0630

15. chlorideion transport out via diffusion
   Cl- [extracellular space] ⇌ Cl- [cytosol]

16. formate transport in via proton symport
   H [extracellular space] + Formate [extracellular space] ⇌ H [cytosol] + Formate [cytosol]
   Genes: mmp1301

17. cytosine transport in via proton symport
   H [extracellular space] + Cytosine [extracellular space] ⇌ H [cytosol] + Cytosine [cytosol]
   Genes: mmp0789

18. Uracil ion-coupled transport, EC 2.A.40.-.-
   H [extracellular space] + Uracil [extracellular space] ⇌ H [cytosol] + Uracil [cytosol]
   Genes: mmp0681

19. cobalt transport in/out via permease (no H+)
   Co2 [cytosol] ⇌ Co2 [extracellular space]
   Genes: mmp0711 or mmp1108

20. Thiamin-ABC transport, EC 7.6.2.p
   H2O [cytosol] + ATP [cytosol] + Thiamin [extracellular space] → H [cytosol] + Phosphate [cytosol] + ADP [cytosol] + Thiamin [cytosol]
   Genes: mmp0110 or mmp1518

21. Urea transport via facilitate diffusion
   Urea [extracellular space] ⇌ Urea [cytosol]

22. Fe3+-ABC transport, EC 3.6.3.30, 7.2.2.e
   H2O [cytosol] + ATP [cytosol] + fe3 [extracellular space] → H [cytosol] + Phosphate [cytosol] + ADP [cytosol] + fe3 [cytosol]

23. H2Ot5
   H2O [cytosol] → H2O [extracellular space]

24. CO2 transport via diffusion
   CO2 [extracellular space] ⇌ CO2 [cytosol]

25. O2 transport via diffusion
   O2 [extracellular space] ⇌ O2 [cytosol]

26. zinc transport out via ABC system, EC 3.6.3.5, 7.2.2.j
   H [cytosol] + Phosphate [cytosol] + ADP [cytosol] + Zn2 [extracellular space] → H2O [cytosol] + ATP [cytosol] + Zn2 [cytosol]

27. Fatty acid permease
   ddca [extracellular space] → ddca [cytosol]

28. NMN permease
   Nicotinamide_ribonucleotide [extracellular space] → Nicotinamide_ribonucleotide [cytosol]

29. FOLt
   H [extracellular space] + Folate [extracellular space] → H [cytosol] + Folate [cytosol]

30. Copper transport via ABC system
   H2O [cytosol] + ATP [cytosol] + Cu2 [extracellular space] → H [cytosol] + Phosphate [cytosol] + ADP [cytosol] + Cu2 [cytosol]
   Genes: mmp1165

31. spermine irreversible uniport
   Spermine [extracellular space] → Spermine [cytosol]

32. manganese transport in via proton symport, EC 2.A.55.-.-
   H [extracellular space] + Mn2 [extracellular space] → H [cytosol] + Mn2 [cytosol]

33. calcium efflux  via ABC system, EC 3.6.3.-, 3.6.3.8, 7.2.2.h
   H [cytosol] + Phosphate [cytosol] + ADP [cytosol] + Ca2 [extracellular space] → H2O [cytosol] + ATP [cytosol] + Ca2 [cytosol]

34. Dephospho-CoA transporter
   2 H [extracellular space] + Dephospho-CoA [extracellular space] → 2 H [cytosol] + Dephospho-CoA [cytosol]

35. Octadecenoate (n-C18:1) transport in via uniport
   octadecenoate [extracellular space] → octadecenoate [cytosol]

36. Cobinamide transport via ABC system, EC 7.6.2.g
   H2O [cytosol] + ATP [cytosol] + Cobinamide [extracellular space] → H [cytosol] + Phosphate [cytosol] + ADP [cytosol] + Cobinamide [cytosol]

37. Octadecanoate transport via proton symport
   H [extracellular space] + Octadecanoate (n-C18:0) [extracellular space] → H [cytosol] + Octadecanoate (n-C18:0) [cytosol]

38. oxidized glutathione irreversible uniport
   Oxidized_glutathione [extracellular space] → Oxidized_glutathione [cytosol]

39. Tetradecanoate transport via proton symport
   H [extracellular space] + Myristic_acid [extracellular space] → H [cytosol] + Myristic_acid [cytosol]

40. Ammonia transport via diffusion
   NH3 [extracellular space] → NH3 [cytosol]
   Genes: mmp0068 and mmp0065

41. Eha/Ehb
   Oxidizedferredoxin [cytosol] + 2 Na [extracellular space] + H2 [cytosol] → 2 H [cytosol] + Reducedferredoxin [cytosol] + 2 Na [cytosol]
   Genes: (mmp1448 and mmp1449 and mmp1450 and mmp1451 and mmp1452 and mmp1453 and mmp1454 and mmp1455 and mmp1456 and mmp1457 and mmp1458 and mmp1459 and mmp1460 and mmp1461 and mmp1462 and mmp1463 and mmp1464 and mmp1465 and mmp1466 and mmp1467) or (mmp1621 and mmp1622 and mmp1623 and mmp1624 and mmp1625 and mmp1626 and mmp1627 and mmp1628 and mmp1629 and mmp1073 and mmp1074 and mmp1469 and mmp0400)

42. Acetate transport
   Acetate [extracellular space] ⇌ Acetate [cytosol]

43. Nitrogen exchange, diffusion
   N2 [extracellular space] ⇌ N2 [cytosol]

44. h2s transport (diffusion)
   H2S [extracellular space] ⇌ H2S [cytosol]

45. Nickel-ABC transport, EC 3.6.3.24, 7.2.2.i
   H2O [cytosol] + ATP [cytosol] + Ni2 [extracellular space] → H [cytosol] + Phosphate [cytosol] + ADP [cytosol] + Ni2 [cytosol]

46. magnesium transport in/out via permease (no H+), EC 1.A.35.-.-
   Mg [cytosol] ⇌ Mg [extracellular space]
   Genes: mmp0711 or mmp1108

47. magnesium transport via ABC system, EC 3.6.3.2, 7.2.2.m
   H2O [cytosol] + Mg [extracellular space] + ATP [cytosol] → H [cytosol] + Mg [cytosol] + Phosphate [cytosol] + ADP [cytosol]

Genes: mmp0711, mmp1108, mmp1098, mmp0345, mmp1095, mmp1097, mmp1096, mmp1430, mmp1599, mmp1260, mmp1700, mmp0220, mmp0221, mmp0868, mmp0866, mmp0666, mmp1224, mmp0689, mmp0630, mmp1301, mmp0789, mmp0864, mmp0679, mmp0587, mmp0707, mmp0681, mmp0110, mmp1518, mmp1165, mmp0068, mmp0065, mmp1448, mmp1449, mmp1450, mmp1451, mmp1452, mmp1453, mmp1454, mmp1455, mmp1456, mmp1457, mmp1458, mmp1459, mmp1460, mmp1461, mmp1462, mmp1463, mmp1464, mmp1465, mmp1466, mmp1467, mmp1621, mmp1622, mmp1623, mmp1624, mmp1625, mmp1626, mmp1627, mmp1628, mmp1629, mmp1073, mmp1074, mmp1469, mmp0400, mmp1511

Subsystem: Transport